One subsystem of iAN840m (opencobra/m_model_collection), a genome-scale metabolic model of an organism or community that the file does not name: 10 reactions and 18 genes.
The model file names no subsystems; reactions are grouped by the subsystem or pathway that their identifiers have in BiGG, VMH, KEGG or MetaCyc, so a group may be only a fragment of its pathway.

1. aconitase, EC 4.2.1.3
   Citrate_C6H5O7 <=> Isocitrate_C6H5O7  (cytosol)
   Genes: acnA or acnB

2. isocitrate dehydrogenase (NADP), EC 1.1.1.42
   NADP+ + Isocitrate_C6H5O7 <=> CO2_CO2 + Nicotinamide adenine dinucleotide phosphate reduced + 2 Oxoglutarate  (cytosol)
   Genes: icdA

3. Citrate_lyase, EC 4.1.3.6
   Citrate_C6H5O7 => Acetate_C2H3O2 + Oxaloacetate_C4H2O5  (cytosol)
   Genes: citE2

4. citrate_synthase, EC 2.3.3.1, 2.3.3.16, 2.3.3.3
   H2O_H2O + Acetyl CoA + Oxaloacetate_C4H2O5 => H_H + Citrate_C6H5O7 + CoA  (cytosol)
   Genes: gltA

5. malate_dehydrogenase, EC 1.1.1.299, 1.1.1.37
   L Malate + NAD+ <=> H_H + Oxaloacetate_C4H2O5 + Nicotinamide adenine dinucleotide reduced  (cytosol)
   Genes: mdh

6. fumarate_reductase
   Menaquinol 8 + Fumarate_C4H2O4 => Menaquinone 8 + Succinate_C4H4O4  (cytosol)
   Genes: frdA and frdB and frdC and frdD

7. succinate_dehydrogenase
   Succinate_C4H4O4 + FAD => Fumarate_C4H2O4 + FADH2  (cytosol)
   Genes: sdhA and sdhB and sdhC and sdhD

8. fumarate_reductase, EC 1.3.99.1
   Fumarate_C4H2O4 + 2 Demethylmenaquinol 8 => Succinate_C4H4O4 + 2 Demethylmenaquinone 8  (cytosol)
   Genes: frdA and frdB and frdC and frdD

9. succinyl CoA synthetase (ADP forming), EC 6.2.1.5
   ATP_C10H12N5O13P3 + Succinate_C4H4O4 + CoA <=> Phosphate_HO4P + ADP_C10H12N5O10P2 + Succinyl CoA  (cytosol)
   Genes: sucC and sucD

10. fumarase, EC 4.2.1.2
   H2O_H2O + Fumarate_C4H2O4 <=> L Malate  (cytosol)
   Genes: fumA or fumC

Subsystem: Citric Acid Cycle